Path2Models BMID000000140445: Tropane, piperidine and pyridine alkaloid biosynthesis
Organism: Puniceispirillum marinum (strain IMCC1322)
4 reactions and 9 genes.
The model assigns no subsystems; reactions are grouped by the KEGG pathway of their KEGG reaction, so a group may be only a fragment of its pathway. Arrows are two-way because the pipeline did not curate directions.

- 2-oxoglutarate + L-phenylalanine <-> keto-phenylpyruvate + L-glutamate in the intracellular. L-Phenylalanine:2-oxoglutarate aminotransferase (EC 2.6.1.1, 2.6.1.24, 2.6.1.42, 2.6.1.5, 2.6.1.57, 2.6.1.58, 2.6.1.60, 2.6.1.7, 2.6.1.9), encoded by SAR116_0778 or SAR116_0339 or SAR116_0442 or SAR116_2214 or MetaCyc_GI1I_792_MONOMER or MetaCyc_GI1I_988_MONOMER or MetaCyc_GI1I_1050_MONOMER or MetaCyc_GI1I_1641_MONOMER or MetaCyc_GI1I_2243_MONOMER.
- pyruvate + L-phenylalanine <-> keto-phenylpyruvate + L-alanine zwitterion in the intracellular. L-phenylalanine:pyruvate aminotransferase (EC 2.6.1.58), encoded by SAR116_0339 or SAR116_0442 or SAR116_0778 or SAR116_2214.
- H(+) + H2O + L-1-piperideine-6-carboxylate <-> allysine zwitterion in the intracellular. (S)-2-Amino-6-oxohexanoate hydro-lyase (spontaneous) (EC 1.4.1.18), no gene assigned.
- H2O + L-lysinium(1+) + NAD(+) <-> H(+) + NADH(2-) + NH4(+) + allysine zwitterion in the intracellular. L-Lysine:NAD+ 6-oxidoreductase (deaminating) (EC 1.4.1.18), no gene assigned.

Genes: SAR116_0778, SAR116_0339, SAR116_0442, SAR116_2214, MetaCyc_GI1I_792_MONOMER, MetaCyc_GI1I_988_MONOMER, MetaCyc_GI1I_1050_MONOMER, MetaCyc_GI1I_1641_MONOMER, MetaCyc_GI1I_2243_MONOMER